Staphylococcus_haemolyticus (RamanLab/Metabolic-Modelling-of-the-ISS-Microbiome): Folate biosynthesis
Organism: Staphylococcus haemolyticus
15 reactions and 13 genes.
The model file names no subsystems; reactions are grouped by the subsystem or pathway that their identifiers have in BiGG, VMH, KEGG or MetaCyc, so a group may be only a fragment of its pathway.

1. 5,6,7,8-tetrahydrobiopterin:NAD+ oxidoreductase, EC 1.6.99.7, 1.5.1.34
   NADH + H+ + Dihydrobiopterin <-> NAD + Tetrahydrobiopterin  (cytosol)
   Genes: AV904_RS11710 and AV904_RS09985

2. 5,6,7,8-tetrahydrobiopterin:NADP+ oxidoreductase, EC 1.5.1.34
   NADPH + H+ + Dihydrobiopterin <-> NADP + Tetrahydrobiopterin  (cytosol)
   Genes: AV904_RS11710 and AV904_RS09985

3. chorismate:L-glutamine aminotransferase, EC 2.6.1.85
   L-Glutamine + Chorismate <-> L-Glutamate + ADC  (cytosol)
   Genes: AV904_RS02100 or AV904_RS04970 or AV904_RS02105

4. 7,8-dihydropteroate:L-glutamate ligase (ADP-forming), EC 6.3.2.17, 6.3.2.12
   ATP + L-Glutamate + Dihydropteroate -> ADP + Phosphate + H+ + Dihydrofolate  (cytosol)
   Genes: AV904_RS06375

5. Tetrahydrofolate:L-glutamate gamma-ligase (ADP-forming), EC 6.3.2.17
   ATP + L-Glutamate + Tetrahydrofolate -> ADP + Phosphate + H+ + THF-L-glutamate  (cytosol)
   Genes: AV904_RS06375

6. 4-amino-4-deoxychorismate pyruvate-lyase, EC 4.1.3.38
   ADC -> Pyruvate + H+ + ABEE  (cytosol)
   Genes: AV904_RS02110

7. 2-amino-4-hydroxy-6-hydroxymethyl-7,8-dihydropteridine-diphosphate:4-aminobenzoate 2-amino-4-hydroxydihydropteridine-6-methenyltransferase, EC 2.5.1.15
   ABEE + 2-Amino-4-hydroxy-6-hydroxymethyl-7-8-dihydropteridinediphosphate -> PPi + H+ + Dihydropteroate  (cytosol)
   Genes: AV904_RS00965

8. 2-amino-4-hydroxy-6-hydroxymethyl-7,8-dihydropteridine:4-aminobenzoate 2-amino-4-hydroxydihydropteridine-6-methenyltransferase, EC 2.5.1.15
   ABEE + 6-hydroxymethyl dihydropterin <-> H2O + Dihydropteroate  (cytosol)
   Genes: AV904_RS00965

9. GTP 8,9-hydrolase, EC 3.5.4.16
   H2O + GTP -> Formamidopyrimidine nucleoside triphosphate  (cytosol)
   Genes: AV904_RS01375

10. formamidopyrimidine nucleoside triphosphate amidohydrolase, EC 3.5.4.16
   H2O + Formamidopyrimidine nucleoside triphosphate <-> Formate + H+ + 2,5-Diaminopyrimidine nucleoside triphosphate  (cytosol)
   Genes: AV904_RS01375

11. 2,5-Diaminopyrimidine nucleoside triphosphate mutase, EC 3.5.4.16
   2,5-Diaminopyrimidine nucleoside triphosphate <-> 2,5-Diamino-6-(5'-triphosphoryl-3',4'-trihydroxy-2'-oxopentyl)- amino-4-oxopyrimidine  (cytosol)
   Genes: AV904_RS01375

12. 2-Amino-4-hydroxy-6-(erythro-1,2,3-trihydroxypropyl) dihydropteridine triphosphate hydrolase, EC 3.5.4.16
   2,5-Diamino-6-(5'-triphosphoryl-3',4'-trihydroxy-2'-oxopentyl)- amino-4-oxopyrimidine -> H2O + 7,8-Dihydroneopterin 3'-triphosphate  (cytosol)
   Genes: AV904_RS01375

13. 2-Amino-4-hydroxy-6-(erythro-1,2,3-trihydroxypropyl) dihydropteridine triphosphate phosphohydrolase (alkaline optimum), EC 3.1.3.1
   3 H2O + 7,8-Dihydroneopterin 3'-triphosphate -> 3 Phosphate + 3 H+ + Dihydroneopterin  (cytosol)
   Genes: AV904_RS10635 and AV904_RS11330

14. 2-amino-4-hydroxy-6-(D-erythro-1,2,3-trihydroxypropyl)-7,8-dihydropteridine glycolaldehyde-lyase, EC 4.1.2.25
   Dihydroneopterin <-> Glycolaldehyde + 6-hydroxymethyl dihydropterin  (cytosol)
   Genes: AV904_RS00970

15. ATP:2-amino-4-hydroxy-6-hydroxymethyl-7,8-dihydropteridine 6'-pyrophosphotransferase, EC 2.7.6.3
   ATP + 6-hydroxymethyl dihydropterin <-> AMP + H+ + 2-Amino-4-hydroxy-6-hydroxymethyl-7-8-dihydropteridinediphosphate  (cytosol)
   Genes: AV904_RS00975

Genes: AV904_RS00965, AV904_RS00970, AV904_RS01375, AV904_RS00975, AV904_RS10635, AV904_RS11330, AV904_RS11710, AV904_RS09985, AV904_RS02110, AV904_RS02100, AV904_RS04970, AV904_RS02105, AV904_RS06375